One subsystem of filtered-Reactions.tbl (DriesClose/Validation-PaRMMoSaHN), a genome-scale metabolic model of an organism or community that the file does not name: 3 reactions.

reaction | equation | compartment | EC | gene rule | PMID
Acetate:CoA ligase (AMP-forming) | ATP + CoA + Acetate → PPi + H+ + AMP + Acetyl-CoA | cytosol | 6.2.1.1 | - | -
ATP:acetate adenylyltransferase | ATP + Acetate → PPi + Acetyl adenylate | cytosol | 6.2.1.1 | - | -
acetyl adenylate:CoA acetyltransferase | CoA + Acetyl adenylate → H+ + AMP + Acetyl-CoA | cytosol | 6.2.1.1 | - | -

Subsystem: lupulone and humulone biosynthesis